A KEGG organism pathway
Organism: Sphingobium cloacae (Prokaryotes > Bacteria > Alphaproteobacteria > Sphingobium)
Derived from the reference map by orthology, which does not show that the pathway is active here.
Only part of this genome's gene assignments is listed here.

Reaction sequence 1
(1) Acetyl-[acyl-carrier protein] + Malonyl-[acyl-carrier protein] => Acetoacetyl-[acp]. Acetyl-[acyl-carrier protein] + Malonyl-[acyl-carrier protein] <=> Acetoacetyl-[acp] + CO2 + Acyl-carrier protein (R04355, EC 2.3.1.179). Catalysed by 3-oxoacyl-[acyl-carrier-protein] synthase II: SCLO_1012320.
(2) Acetoacetyl-[acp] => (3R)-3-Hydroxybutanoyl-[acyl-carrier protein]. (3R)-3-Hydroxybutanoyl-[acyl-carrier protein] + NADP+ <=> Acetoacetyl-[acp] + NADPH + H+ (R04533, EC 1.1.1.100). Catalysed by 3-oxoacyl-[acyl-carrier protein] reductase: SCLO_1006340, SCLO_1012340.
(3) (3R)-3-Hydroxybutanoyl-[acyl-carrier protein] => But-2-enoyl-[acyl-carrier protein]. (3R)-3-Hydroxybutanoyl-[acyl-carrier protein] <=> But-2-enoyl-[acyl-carrier protein] + H2O (R04428, EC 4.2.1.59). Catalysed by 3-hydroxyacyl-[acyl-carrier-protein] dehydratase: SCLO_1027930.
(4) But-2-enoyl-[acyl-carrier protein] => Butyryl-[acp]. Butyryl-[acp] + NAD+ <=> But-2-enoyl-[acyl-carrier protein] + NADH + H+ (R04429, EC 1.3.1.9). Catalysed by enoyl-[acyl-carrier protein] reductase I: SCLO_1001430, SCLO_1002110, SCLO_1029940, SCLO_2001280; enoyl-[acyl-carrier protein] reductase II: SCLO_1015020. Alternatively: Butyryl-[acp] + NADP+ <=> But-2-enoyl-[acyl-carrier protein] + NADPH + H+ (R04430, EC 1.3.1.10). Catalysed by enoyl-[acyl-carrier protein] reductase I: SCLO_1001430, SCLO_1002110, SCLO_1029940, SCLO_2001280.
(5) Butyryl-[acp] + Malonyl-[acyl-carrier protein] => 3-Oxohexanoyl-[acp]. Butyryl-[acp] + Malonyl-[acyl-carrier protein] <=> 3-Oxohexanoyl-[acp] + CO2 + Acyl-carrier protein (R04952, EC 2.3.1.179). Catalysed by 3-oxoacyl-[acyl-carrier-protein] synthase II: SCLO_1012320.
(6) 3-Oxohexanoyl-[acp] => (3R)-3-Hydroxyhexanoyl-[acyl-carrier protein]. (3R)-3-Hydroxyhexanoyl-[acyl-carrier protein] + NADP+ <=> 3-Oxohexanoyl-[acp] + NADPH + H+ (R04953, EC 1.1.1.100). Catalysed by 3-oxoacyl-[acyl-carrier protein] reductase: SCLO_1006340, SCLO_1012340.
(7) (3R)-3-Hydroxyhexanoyl-[acyl-carrier protein] => trans-Hex-2-enoyl-[acp]. (3R)-3-Hydroxyhexanoyl-[acyl-carrier protein] <=> trans-Hex-2-enoyl-[acp] + H2O (R04954, EC 4.2.1.59). Catalysed by 3-hydroxyacyl-[acyl-carrier-protein] dehydratase: SCLO_1027930.
(8) trans-Hex-2-enoyl-[acp] => Hexanoyl-[acp]. Hexanoyl-[acp] + NAD+ <=> trans-Hex-2-enoyl-[acp] + NADH + H+ (R04955, EC 1.3.1.9). Catalysed by enoyl-[acyl-carrier protein] reductase I: SCLO_1001430, SCLO_1002110, SCLO_1029940, SCLO_2001280; enoyl-[acyl-carrier protein] reductase II: SCLO_1015020. Alternatively: Hexanoyl-[acp] + NADP+ <=> trans-Hex-2-enoyl-[acp] + NADPH + H+ (R04956, EC 1.3.1.10). Catalysed by enoyl-[acyl-carrier protein] reductase I: SCLO_1001430, SCLO_1002110, SCLO_1029940, SCLO_2001280.
(9) Hexanoyl-[acp] + Malonyl-[acyl-carrier protein] => 3-Oxooctanoyl-[acp]. Hexanoyl-[acp] + Malonyl-[acyl-carrier protein] <=> 3-Oxooctanoyl-[acp] + CO2 + Acyl-carrier protein (R04957, EC 2.3.1.179). Catalysed by 3-oxoacyl-[acyl-carrier-protein] synthase II: SCLO_1012320.
(10) 3-Oxooctanoyl-[acp] => (3R)-3-Hydroxyoctanoyl-[acyl-carrier protein]. (3R)-3-Hydroxyoctanoyl-[acyl-carrier protein] + NADP+ <=> 3-Oxooctanoyl-[acp] + NADPH + H+ (R04536, EC 1.1.1.100). Catalysed by 3-oxoacyl-[acyl-carrier protein] reductase: SCLO_1006340, SCLO_1012340.
(11) (3R)-3-Hydroxyoctanoyl-[acyl-carrier protein] => trans-Oct-2-enoyl-[acp]. (3R)-3-Hydroxyoctanoyl-[acyl-carrier protein] <=> trans-Oct-2-enoyl-[acp] + H2O (R04537, EC 4.2.1.59). Catalysed by 3-hydroxyacyl-[acyl-carrier-protein] dehydratase: SCLO_1027930.
(12) trans-Oct-2-enoyl-[acp] => Octanoyl-[acp]. Octanoyl-[acp] + NAD+ <=> trans-Oct-2-enoyl-[acp] + NADH + H+ (R04958, EC 1.3.1.9). Catalysed by enoyl-[acyl-carrier protein] reductase I: SCLO_1001430, SCLO_1002110, SCLO_1029940, SCLO_2001280; enoyl-[acyl-carrier protein] reductase II: SCLO_1015020. Alternatively: Octanoyl-[acp] + NADP+ <=> trans-Oct-2-enoyl-[acp] + NADPH + H+ (R04959, EC 1.3.1.10). Catalysed by enoyl-[acyl-carrier protein] reductase I: SCLO_1001430, SCLO_1002110, SCLO_1029940, SCLO_2001280.
(13) Octanoyl-[acp] + Malonyl-[acyl-carrier protein] => 3-Oxodecanoyl-[acp]. Octanoyl-[acp] + Malonyl-[acyl-carrier protein] <=> 3-Oxodecanoyl-[acp] + CO2 + Acyl-carrier protein (R04960, EC 2.3.1.179). Catalysed by 3-oxoacyl-[acyl-carrier-protein] synthase II: SCLO_1012320.
(14) 3-Oxodecanoyl-[acp] => (3R)-3-Hydroxydecanoyl-[acyl-carrier protein]. (3R)-3-Hydroxydecanoyl-[acyl-carrier protein] + NADP+ <=> 3-Oxodecanoyl-[acp] + NADPH (R04534, EC 1.1.1.100). Catalysed by 3-oxoacyl-[acyl-carrier protein] reductase: SCLO_1006340, SCLO_1012340.
(15) (3R)-3-Hydroxydecanoyl-[acyl-carrier protein] => trans-Dec-2-enoyl-[acp]. (3R)-3-Hydroxydecanoyl-[acyl-carrier protein] <=> trans-Dec-2-enoyl-[acp] + H2O (R04535, EC 4.2.1.59). Catalysed by 3-hydroxyacyl-[acyl-carrier-protein] dehydratase: SCLO_1027930.
(16) trans-Dec-2-enoyl-[acp] => Decanoyl-[acp]. Decanoyl-[acp] + NAD+ <=> trans-Dec-2-enoyl-[acp] + NADH + H+ (R04961, EC 1.3.1.9). Catalysed by enoyl-[acyl-carrier protein] reductase I: SCLO_1001430, SCLO_1002110, SCLO_1029940, SCLO_2001280; enoyl-[acyl-carrier protein] reductase II: SCLO_1015020. Alternatively: Decanoyl-[acp] + NADP+ <=> trans-Dec-2-enoyl-[acp] + NADPH + H+ (R04962, EC 1.3.1.10). Catalysed by enoyl-[acyl-carrier protein] reductase I: SCLO_1001430, SCLO_1002110, SCLO_1029940, SCLO_2001280.
(17) Decanoyl-[acp] + Malonyl-[acyl-carrier protein] => 3-Oxododecanoyl-[acp]. Decanoyl-[acp] + Malonyl-[acyl-carrier protein] <=> 3-Oxododecanoyl-[acp] + CO2 + Acyl-carrier protein (R04963, EC 2.3.1.179). Catalysed by 3-oxoacyl-[acyl-carrier-protein] synthase II: SCLO_1012320.
(18) 3-Oxododecanoyl-[acp] => (3R)-3-Hydroxydodecanoyl-[acyl-carrier protein]. (3R)-3-Hydroxydodecanoyl-[acyl-carrier protein] + NADP+ <=> 3-Oxododecanoyl-[acp] + NADPH + H+ (R04964, EC 1.1.1.100). Catalysed by 3-oxoacyl-[acyl-carrier protein] reductase: SCLO_1006340, SCLO_1012340.
(19) (3R)-3-Hydroxydodecanoyl-[acyl-carrier protein] => trans-Dodec-2-enoyl-[acp]. (3R)-3-Hydroxydodecanoyl-[acyl-carrier protein] <=> trans-Dodec-2-enoyl-[acp] + H2O (R04965, EC 4.2.1.59). Catalysed by 3-hydroxyacyl-[acyl-carrier-protein] dehydratase: SCLO_1027930.
(20) trans-Dodec-2-enoyl-[acp] => Dodecanoyl-[acyl-carrier protein]. Dodecanoyl-[acyl-carrier protein] + NAD+ <=> trans-Dodec-2-enoyl-[acp] + NADH + H+ (R04724, EC 1.3.1.9). Catalysed by enoyl-[acyl-carrier protein] reductase I: SCLO_1001430, SCLO_1002110, SCLO_1029940, SCLO_2001280; enoyl-[acyl-carrier protein] reductase II: SCLO_1015020. Alternatively: Dodecanoyl-[acyl-carrier protein] + NADP+ <=> trans-Dodec-2-enoyl-[acp] + NADPH + H+ (R04725, EC 1.3.1.10). Catalysed by enoyl-[acyl-carrier protein] reductase I: SCLO_1001430, SCLO_1002110, SCLO_1029940, SCLO_2001280.
(21) Dodecanoyl-[acyl-carrier protein] + Malonyl-[acyl-carrier protein] => 3-Oxotetradecanoyl-[acp]. Dodecanoyl-[acyl-carrier protein] + Malonyl-[acyl-carrier protein] <=> 3-Oxotetradecanoyl-[acp] + CO2 + Acyl-carrier protein (R04726, EC 2.3.1.179). Catalysed by 3-oxoacyl-[acyl-carrier-protein] synthase II: SCLO_1012320.
(22) 3-Oxotetradecanoyl-[acp] => (3R)-3-Hydroxytetradecanoyl-[acyl-carrier protein]. (3R)-3-Hydroxytetradecanoyl-[acyl-carrier protein] + NADP+ <=> 3-Oxotetradecanoyl-[acp] + NADPH + H+ (R04566, EC 1.1.1.100). Catalysed by 3-oxoacyl-[acyl-carrier protein] reductase: SCLO_1006340, SCLO_1012340.
(23) (3R)-3-Hydroxytetradecanoyl-[acyl-carrier protein] => trans-Tetradec-2-enoyl-[acp]. (3R)-3-Hydroxytetradecanoyl-[acyl-carrier protein] <=> trans-Tetradec-2-enoyl-[acp] + H2O (R04568, EC 4.2.1.59). Catalysed by 3-hydroxyacyl-[acyl-carrier-protein] dehydratase: SCLO_1027930.
(24) trans-Tetradec-2-enoyl-[acp] => Tetradecanoyl-[acp]. Tetradecanoyl-[acp] + NAD+ <=> trans-Tetradec-2-enoyl-[acp] + NADH + H+ (R04966, EC 1.3.1.9). Catalysed by enoyl-[acyl-carrier protein] reductase I: SCLO_1001430, SCLO_1002110, SCLO_1029940, SCLO_2001280; enoyl-[acyl-carrier protein] reductase II: SCLO_1015020. Alternatively: Tetradecanoyl-[acp] + NADP+ <=> trans-Tetradec-2-enoyl-[acp] + NADPH + H+ (R04967, EC 1.3.1.10). Catalysed by enoyl-[acyl-carrier protein] reductase I: SCLO_1001430, SCLO_1002110, SCLO_1029940, SCLO_2001280.
(25) Tetradecanoyl-[acp] + Malonyl-[acyl-carrier protein] => 3-Oxohexadecanoyl-[acp]. Tetradecanoyl-[acp] + Malonyl-[acyl-carrier protein] <=> 3-Oxohexadecanoyl-[acp] + CO2 + Acyl-carrier protein (R04968, EC 2.3.1.179). Catalysed by 3-oxoacyl-[acyl-carrier-protein] synthase II: SCLO_1012320.
(26) 3-Oxohexadecanoyl-[acp] => (3R)-3-Hydroxypalmitoyl-[acyl-carrier protein]. (3R)-3-Hydroxypalmitoyl-[acyl-carrier protein] + NADP+ <=> 3-Oxohexadecanoyl-[acp] + NADPH + H+ (R04543, EC 1.1.1.100). Catalysed by 3-oxoacyl-[acyl-carrier protein] reductase: SCLO_1006340, SCLO_1012340.
(27) (3R)-3-Hydroxypalmitoyl-[acyl-carrier protein] => trans-Hexadec-2-enoyl-[acp]. (3R)-3-Hydroxypalmitoyl-[acyl-carrier protein] <=> trans-Hexadec-2-enoyl-[acp] + H2O (R04544, EC 4.2.1.59). Catalysed by 3-hydroxyacyl-[acyl-carrier-protein] dehydratase: SCLO_1027930.
(28) trans-Hexadec-2-enoyl-[acp] => Hexadecanoyl-[acp]. Hexadecanoyl-[acp] + NAD+ <=> trans-Hexadec-2-enoyl-[acp] + NADH + H+ (R04969, EC 1.3.1.9). Catalysed by enoyl-[acyl-carrier protein] reductase I: SCLO_1001430, SCLO_1002110, SCLO_1029940, SCLO_2001280; enoyl-[acyl-carrier protein] reductase II: SCLO_1015020. Alternatively: Hexadecanoyl-[acp] + NADP+ <=> trans-Hexadec-2-enoyl-[acp] + NADPH + H+ (R04970, EC 1.3.1.10). Catalysed by enoyl-[acyl-carrier protein] reductase I: SCLO_1001430, SCLO_1002110, SCLO_1029940, SCLO_2001280.

Reaction sequence 2
(1) Palmitoyl-CoA => trans-Hexadec-2-enoyl-CoA. Palmitoyl-CoA + FAD <=> trans-Hexadec-2-enoyl-CoA + FADH2 (R01279, EC 1.3.8.7). Catalysed by acyl-CoA dehydrogenase: SCLO_1000730, SCLO_1005730, SCLO_1006330, SCLO_1016640.
(2) trans-Hexadec-2-enoyl-CoA <=> (S)-3-Hydroxyhexadecanoyl-CoA. (S)-3-Hydroxyhexadecanoyl-CoA <=> trans-Hexadec-2-enoyl-CoA + H2O (R04738, EC 4.2.1.17). Catalysed by enoyl-CoA hydratase: SCLO_1012530; 3-hydroxyacyl-CoA dehydrogenase / enoyl-CoA hydratase / 3-hydroxybutyryl-CoA epimerase: SCLO_1012600.
(3) (S)-3-Hydroxyhexadecanoyl-CoA <=> 3-Oxopalmitoyl-CoA. (S)-3-Hydroxyhexadecanoyl-CoA + NAD+ <=> 3-Oxopalmitoyl-CoA + NADH + H+ (R04737, EC 1.1.1.35). Catalysed by 3-hydroxyacyl-CoA dehydrogenase: SCLO_2000770; 3-hydroxyacyl-CoA dehydrogenase / enoyl-CoA hydratase / 3-hydroxybutyryl-CoA epimerase: SCLO_1012600; 3-hydroxyacyl-CoA dehydrogenase: SCLO_1006290.
(4) 3-Oxopalmitoyl-CoA <=> Tetradecanoyl-CoA + Acetyl-CoA. Tetradecanoyl-CoA + Acetyl-CoA <=> CoA + 3-Oxopalmitoyl-CoA (R03991, EC 2.3.1.16). Catalysed by acetyl-CoA acyltransferase: SCLO_1006420.
(5) Tetradecanoyl-CoA => trans-Tetradec-2-enoyl-CoA. Tetradecanoyl-CoA + FAD <=> trans-Tetradec-2-enoyl-CoA + FADH2 (R03990, EC 1.3.8.7). Catalysed by acyl-CoA dehydrogenase: SCLO_1000730, SCLO_1005730, SCLO_1006330, SCLO_1016640.
(6) trans-Tetradec-2-enoyl-CoA <=> (S)-3-Hydroxytetradecanoyl-CoA. (S)-3-Hydroxytetradecanoyl-CoA <=> trans-Tetradec-2-enoyl-CoA + H2O (R04740, EC 4.2.1.17). Catalysed by enoyl-CoA hydratase: SCLO_1012530; 3-hydroxyacyl-CoA dehydrogenase / enoyl-CoA hydratase / 3-hydroxybutyryl-CoA epimerase: SCLO_1012600.
(7) (S)-3-Hydroxytetradecanoyl-CoA <=> 3-Oxotetradecanoyl-CoA. (S)-3-Hydroxytetradecanoyl-CoA + NAD+ <=> 3-Oxotetradecanoyl-CoA + NADH (R04739, EC 1.1.1.35). Catalysed by 3-hydroxyacyl-CoA dehydrogenase: SCLO_2000770; 3-hydroxyacyl-CoA dehydrogenase / enoyl-CoA hydratase / 3-hydroxybutyryl-CoA epimerase: SCLO_1012600; 3-hydroxyacyl-CoA dehydrogenase: SCLO_1006290.
(8) 3-Oxotetradecanoyl-CoA <=> Lauroyl-CoA + Acetyl-CoA. Lauroyl-CoA + Acetyl-CoA <=> CoA + 3-Oxotetradecanoyl-CoA (R03858, EC 2.3.1.16). Catalysed by acetyl-CoA acyltransferase: SCLO_1006420.
(9) Lauroyl-CoA => 2-trans-Dodecenoyl-CoA. Lauroyl-CoA + FAD <=> 2-trans-Dodecenoyl-CoA + FADH2 (R03857, EC 1.3.8.7). Catalysed by acyl-CoA dehydrogenase: SCLO_1000730, SCLO_1005730, SCLO_1006330, SCLO_1016640.
(10) 2-trans-Dodecenoyl-CoA <=> (S)-3-Hydroxydodecanoyl-CoA. (S)-3-Hydroxydodecanoyl-CoA <=> 2-trans-Dodecenoyl-CoA + H2O (R04170, EC 4.2.1.17). Catalysed by enoyl-CoA hydratase: SCLO_1012530; 3-hydroxyacyl-CoA dehydrogenase / enoyl-CoA hydratase / 3-hydroxybutyryl-CoA epimerase: SCLO_1012600.
(11) (S)-3-Hydroxydodecanoyl-CoA <=> 3-Oxododecanoyl-CoA. (S)-3-Hydroxydodecanoyl-CoA + NAD+ <=> 3-Oxododecanoyl-CoA + NADH + H+ (R04741, EC 1.1.1.35). Catalysed by 3-hydroxyacyl-CoA dehydrogenase: SCLO_2000770; 3-hydroxyacyl-CoA dehydrogenase / enoyl-CoA hydratase / 3-hydroxybutyryl-CoA epimerase: SCLO_1012600; 3-hydroxyacyl-CoA dehydrogenase: SCLO_1006290.
(12) 3-Oxododecanoyl-CoA <=> Decanoyl-CoA + Acetyl-CoA. Decanoyl-CoA + Acetyl-CoA <=> CoA + 3-Oxododecanoyl-CoA (R04742, EC 2.3.1.16). Catalysed by acetyl-CoA acyltransferase: SCLO_1006420.
(13) Decanoyl-CoA => trans-Dec-2-enoyl-CoA. Decanoyl-CoA + FAD <=> trans-Dec-2-enoyl-CoA + FADH2 (R04754, EC 1.3.8.7). Catalysed by acyl-CoA dehydrogenase: SCLO_1000730, SCLO_1005730, SCLO_1006330, SCLO_1016640.
(14) trans-Dec-2-enoyl-CoA <=> (S)-Hydroxydecanoyl-CoA. (S)-Hydroxydecanoyl-CoA <=> trans-Dec-2-enoyl-CoA + H2O (R04744, EC 4.2.1.17). Catalysed by enoyl-CoA hydratase: SCLO_1012530; 3-hydroxyacyl-CoA dehydrogenase / enoyl-CoA hydratase / 3-hydroxybutyryl-CoA epimerase: SCLO_1012600.
(15) (S)-Hydroxydecanoyl-CoA <=> 3-Oxodecanoyl-CoA. (S)-Hydroxydecanoyl-CoA + NAD+ <=> 3-Oxodecanoyl-CoA + NADH + H+ (R04743, EC 1.1.1.35). Catalysed by 3-hydroxyacyl-CoA dehydrogenase: SCLO_2000770; 3-hydroxyacyl-CoA dehydrogenase: SCLO_1006290.
(16) 3-Oxodecanoyl-CoA <=> Octanoyl-CoA + Acetyl-CoA. Octanoyl-CoA + Acetyl-CoA <=> CoA + 3-Oxodecanoyl-CoA (R03778, EC 2.3.1.16). Catalysed by acetyl-CoA acyltransferase: SCLO_1006420.
(17) Octanoyl-CoA => trans-Oct-2-enoyl-CoA. Octanoyl-CoA + FAD <=> trans-Oct-2-enoyl-CoA + FADH2 (R03777, EC 1.3.8.7). Catalysed by acyl-CoA dehydrogenase: SCLO_1000730, SCLO_1005730, SCLO_1006330, SCLO_1016640.
(18) trans-Oct-2-enoyl-CoA <=> (S)-3-Hydroxyoctanoyl-CoA. (S)-3-Hydroxyoctanoyl-CoA <=> trans-Oct-2-enoyl-CoA + H2O (R04746, EC 4.2.1.17). Catalysed by enoyl-CoA hydratase: SCLO_1012530; 3-hydroxyacyl-CoA dehydrogenase / enoyl-CoA hydratase / 3-hydroxybutyryl-CoA epimerase: SCLO_1012600.
(19) (S)-3-Hydroxyoctanoyl-CoA <=> 3-Oxooctanoyl-CoA. (S)-3-Hydroxyoctanoyl-CoA + NAD+ <=> 3-Oxooctanoyl-CoA + NADH + H+ (R04745, EC 1.1.1.35). Catalysed by 3-hydroxyacyl-CoA dehydrogenase: SCLO_2000770; 3-hydroxyacyl-CoA dehydrogenase / enoyl-CoA hydratase / 3-hydroxybutyryl-CoA epimerase: SCLO_1012600; 3-hydroxyacyl-CoA dehydrogenase: SCLO_1006290.
(20) 3-Oxooctanoyl-CoA <=> Hexanoyl-CoA + Acetyl-CoA. Hexanoyl-CoA + Acetyl-CoA <=> CoA + 3-Oxooctanoyl-CoA (R04747, EC 2.3.1.16). Catalysed by acetyl-CoA acyltransferase: SCLO_1006420.
(21) Hexanoyl-CoA => trans-Hex-2-enoyl-CoA. Hexanoyl-CoA + FAD <=> trans-Hex-2-enoyl-CoA + FADH2 (R04751, EC 1.3.8.7). Catalysed by acyl-CoA dehydrogenase: SCLO_1000730, SCLO_1005730, SCLO_1006330, SCLO_1016640.
(22) trans-Hex-2-enoyl-CoA <=> (S)-Hydroxyhexanoyl-CoA. (S)-Hydroxyhexanoyl-CoA <=> trans-Hex-2-enoyl-CoA + H2O (R04749, EC 4.2.1.17). Catalysed by enoyl-CoA hydratase: SCLO_1012530; 3-hydroxyacyl-CoA dehydrogenase / enoyl-CoA hydratase / 3-hydroxybutyryl-CoA epimerase: SCLO_1012600.
(23) (S)-Hydroxyhexanoyl-CoA <=> 3-Oxohexanoyl-CoA. (S)-Hydroxyhexanoyl-CoA + NAD+ <=> 3-Oxohexanoyl-CoA + NADH + H+ (R04748, EC 1.1.1.35). Catalysed by 3-hydroxyacyl-CoA dehydrogenase: SCLO_2000770; 3-hydroxyacyl-CoA dehydrogenase / enoyl-CoA hydratase / 3-hydroxybutyryl-CoA epimerase: SCLO_1012600; 3-hydroxyacyl-CoA dehydrogenase: SCLO_1006290.
(24) 3-Oxohexanoyl-CoA <=> Butanoyl-CoA + Acetyl-CoA. Acetyl-CoA + Butanoyl-CoA <=> CoA + 3-Oxohexanoyl-CoA (R01177, EC 2.3.1.16, 2.3.1.9). Catalysed by acetyl-CoA C-acetyltransferase: SCLO_1000710, SCLO_1001480, SCLO_1004050, SCLO_1006420, SCLO_1006510, SCLO_1009140, SCLO_1012590, SCLO_1028370.
(25) Butanoyl-CoA <=> Crotonoyl-CoA. Butanoyl-CoA + FAD <=> FADH2 + Crotonoyl-CoA (R01175, EC 1.3.8.7). Catalysed by acyl-CoA dehydrogenase: SCLO_1000730, SCLO_1005730, SCLO_1006330, SCLO_1016640.
(26) Crotonoyl-CoA <=> (S)-3-Hydroxybutanoyl-CoA. (S)-3-Hydroxybutanoyl-CoA <=> Crotonoyl-CoA + H2O (R03026, EC 4.2.1.17). Catalysed by enoyl-CoA hydratase: SCLO_1012530; 3-hydroxyacyl-CoA dehydrogenase / enoyl-CoA hydratase / 3-hydroxybutyryl-CoA epimerase: SCLO_1012600.
(27) (S)-3-Hydroxybutanoyl-CoA <=> Acetoacetyl-CoA. (S)-3-Hydroxybutanoyl-CoA + NAD+ <=> Acetoacetyl-CoA + NADH + H+ (R01975, EC 1.1.1.35). Catalysed by 3-hydroxyacyl-CoA dehydrogenase: SCLO_2000770; 3-hydroxyacyl-CoA dehydrogenase / enoyl-CoA hydratase / 3-hydroxybutyryl-CoA epimerase: SCLO_1012600; 3-hydroxyacyl-CoA dehydrogenase: SCLO_1006290.
(28) Acetoacetyl-CoA <=> Acetyl-CoA. 2 Acetyl-CoA <=> CoA + Acetoacetyl-CoA (R00238, EC 2.3.1.16, 2.3.1.9). Catalysed by acetyl-CoA C-acetyltransferase: SCLO_1000710, SCLO_1001480, SCLO_1004050, SCLO_1006420, SCLO_1006510, SCLO_1009140, SCLO_1012590, SCLO_1028370.

Reaction sequence 3 (genes listed for only part of it)
(1) Acetyl-CoA => Malonyl-CoA. ATP + Acetyl-CoA + HCO3- <=> ADP + Orthophosphate + Malonyl-CoA (R00742, EC 6.4.1.2). Catalysed by acetyl-CoA carboxylase, biotin carboxylase subunit: SCLO_1027960; acetyl-CoA carboxylase carboxyl transferase subunit alpha: SCLO_1031070; acetyl-CoA carboxylase carboxyl transferase subunit beta: SCLO_1007470; acetyl-CoA carboxylase biotin carboxyl carrier protein: SCLO_1027970.
(2) Malonyl-CoA => Malonyl-[acyl-carrier protein]. Malonyl-CoA + Acyl-carrier protein <=> CoA + Malonyl-[acyl-carrier protein] (R01626, EC 2.3.1.39). Catalysed by [acyl-carrier-protein] S-malonyltransferase: SCLO_1012360.
(3) From the substrate of step 1: Acetyl-CoA => Acetyl-[acyl-carrier protein]. Reaction R01624.
(4) Acetyl-[acyl-carrier protein] + Malonyl-[acyl-carrier protein] => Acetoacetyl-[acp]. Reaction R04355 (SCLO_1012320), as in step 1 of reaction sequence 1.
- Alternative to steps 3-4: Acetyl-CoA + Malonyl-[acyl-carrier protein] => Acetoacetyl-[acp]. Acetyl-CoA + Malonyl-[acyl-carrier protein] <=> Acetoacetyl-[acp] + CoA + CO2 (R10707, EC 2.3.1.180). Catalysed by 3-oxoacyl-[acyl-carrier-protein] synthase III: SCLO_1032490.

Further reactions
- Hexadecanoic acid => Palmitoyl-CoA. ATP + Hexadecanoic acid + CoA <=> AMP + Palmitoyl-CoA + Diphosphate (R01280, EC 6.2.1.3). Catalysed by long-chain-fatty-acid---CoA ligase: SCLO_1006310, SCLO_1025890, SCLO_1026590, SCLO_1032070.
- Hexadecanoyl-[acp] => 3-Oxostearoyl-[acp]. Hexadecanoyl-[acp] + Malonyl-[acyl-carrier protein] <=> 3-Oxostearoyl-[acp] + Acyl-carrier protein + CO2 (R07762, EC 2.3.1.179). Catalysed by 3-oxoacyl-[acyl-carrier-protein] synthase II: SCLO_1012320.
- 3-Oxostearoyl-[acp] => (3R)-3-Hydroxyoctadecanoyl-[acyl-carrier protein]. 3-Oxostearoyl-[acp] + NADPH + H+ <=> (3R)-3-Hydroxyoctadecanoyl-[acyl-carrier protein] + NADP+ (R07763, EC 1.1.1.100). Catalysed by 3-oxoacyl-[acyl-carrier protein] reductase: SCLO_1006340, SCLO_1012340.
- (3R)-3-Hydroxyoctadecanoyl-[acyl-carrier protein] => (2E)-Octadecenoyl-[acp]. (3R)-3-Hydroxyoctadecanoyl-[acyl-carrier protein] <=> (2E)-Octadecenoyl-[acp] + H2O (R07764, EC 2.3.1.-, 4.2.1.-). Catalysed by 3-hydroxyacyl-[acyl-carrier-protein] dehydratase: SCLO_1027930.
- (2E)-Octadecenoyl-[acp] => Octadecanoyl-[acyl-carrier protein]. (2E)-Octadecenoyl-[acp] + NADH + H+ <=> Octadecanoyl-[acyl-carrier protein] + NAD+ (R07765, EC 1.3.1.9). Catalysed by enoyl-[acyl-carrier protein] reductase I: SCLO_1001430, SCLO_1002110, SCLO_1029940, SCLO_2001280; enoyl-[acyl-carrier protein] reductase II: SCLO_1015020.

The pathway described above: Fatty acid metabolism - Sphingobium cloacae
KEGG pathway sclo01212
Class: Pathway map

Modules complete in this genome
- beta-Oxidation, acyl-CoA synthesis (M00086)
- Fatty acid biosynthesis, initiation (M00082)
- Fatty acid biosynthesis, elongation (M00083)
- beta-Oxidation (M00087)
